Organism: Saccharomyces cerevisiae S288C
Source: YMDB

Reactions of these enzymes among the pathway's metabolites:
1. PA(14:0/14:1(11Z)) + Hydrogen Ion + Cytidine triphosphate => Pyrophosphate + CDP-DG(14:0/14:1(11Z)); enzyme: Phosphatidate cytidylyltransferase (CDS1), Phosphatidate cytidylyltransferase, mitochondrial (TAM41)
2. CDP-DG(14:0/14:1(11Z)) + Glycerol 3-phosphate => PGP(16:0/16:0) + Hydrogen Ion + Cytidine monophosphate; enzyme: CDP-diacylglycerol--glycerol-3-phosphate 3-phosphatidyltransferase (PGS1)
3. PGP(16:0/16:0) + water => phosphate + PG(16:0/16:0); enzyme: Phosphatidylglycerophosphatase GEP4, mitochondrial (GEP4)
4. PG(16:0/16:0) + CDP-DG(14:1(9Z)/18:1(9Z)) => Cytidine monophosphate + Hydrogen Ion + CL(14:0/14:1(11Z)/14:1(9Z)/18:1(9Z)); enzyme: Cardiolipin synthase (CRD1)
5. CL(14:0/14:1(11Z)/14:1(9Z)/18:1(9Z)) => 1-MLCL(0:0/16:0/16:0/16:0); enzyme: Cld1p (N1P9W4)
6. 2-MLCL(16:0/16:0/16:0/0:0) => CL(14:0/14:1(11Z)/14:1(9Z)/18:1(9Z)); enzyme: Taz1p (N1NWI7)

Proteins:
Probable 1-acyl-sn-glycerol-3-phosphate acyltransferase (SLC1, YDL052C, P33333); Glycerol-3-phosphate O-acyltransferase 1 (GPT1, YBL011W, P32784); Glycerol-3-phosphate O-acyltransferase 2 (GPT2, YKR067W, P36148); Lysophospholipid acyltransferase (ALE1, YOR175C, Q08548); CDP-diacylglycerol--glycerol-3-phosphate 3-phosphatidyltransferase (PGS1, YCL004W, P25578); Phosphatidate cytidylyltransferase (CDS1, YBR029C, P38221); Cardiolipin synthase (CRD1, YDL142C, Q07560); Lipase 5 (TGL5, YOR081C, Q12043); Lipase 4 (TGL4, YKR089C, P36165); Phosphatidylglycerophosphatase GEP4, mitochondrial (GEP4, YHR100C, P38812); Taz1p (N1NWI7); Cld1p (N1P9W4); Mitochondrial distribution and morphology protein 35 (MDM35, YKL053C-A, O60200); Mitochondrial distribution and morphology protein 10 (MDM10, YAL010C, P18409); Maintenance of mitochondrial morphology protein 1 (MMM1, YLL006W, P41800); Mitochondrial distribution and morphology protein 34 (MDM34, YGL219C, P53083); Phosphatidate cytidylyltransferase, mitochondrial (TAM41, YGR046W, P53230); Protein UPS1, mitochondrial (UPS1, YLR193C, Q05776); Lysophosphatidic acid:oleoyl-CoA acyltransferase 1 (LOA1, YPR139C, Q06508); Mitochondrial distribution and morphology protein 12 (MDM12, YOL009C, Q92328)

Metabolites:
Coenzyme A; Glycerol 3-phosphate; Pyrophosphate; LPA(16:0/0:0); Cytidine triphosphate; Palmityl-CoA; Dihydroxyacetone phosphate; Cytidine monophosphate; NADPH; NADP; hexadec-2-enoyl-CoA; palmitoyl-CoA; hydron; water; phosphate; PA(16:0/16:1(9Z)); CL(14:0/14:1(11Z)/14:1(9Z)/18:1(9Z)); 1-MLCL(0:0/16:0/16:0/16:0); 2-MLCL(16:0/16:0/16:0/0:0); CDP-DG(14:0/14:1(11Z)); CDP-DG(14:1(9Z)/18:1(9Z)); PA(14:0/14:1(11Z)); PGP(16:0/16:0); PG(16:0/16:0); Glycerone phosphate

Pathway: Cardiolipin Biosynthesis CL(14:0/14:1(11Z)/14:1(9Z)/18:1(9Z)) (PW008291)